One subsystem of KBase model GCF_000215745.1, a genome-scale metabolic model of Klebsiella aerogenes KCTC 2190: 15 reactions and 18 genes.
The model file names no subsystems; reactions are grouped by the subsystem or pathway that their identifiers have in BiGG, VMH, KEGG or MetaCyc, so a group may be only a fragment of its pathway.

1. 5-Amino-2-oxopentanoate:2-oxoglutarate aminotransferase, EC 2.6.1.9
   2-Oxoglutarate + L-histidinol-phosphate <=> L-Glutamate + imidazole acetol-phosphate  (cytosol)
   Genes: EAE_23380

2. N-Formimino-L-glutamate formiminohydrolase, EC 3.5.3.8
   L-Glutamate + Formamide => H2O + N-Formimino-L-glutamate  (cytosol)
   Genes: EAE_14410

3. 1-(5-phospho-D-ribosyl)-ATP:diphosphate phospho-alpha-D-ribosyl-transferase, EC 2.4.2.17
   ATP + PRPP => PPi + H+ + Phosphoribosyl-ATP  (cytosol)
   Genes: EAE_23370

4. Phosphoribosyl-ATP pyrophosphohydrolase, EC 3.6.1.31
   H2O + Phosphoribosyl-ATP => PPi + 2 H+ + Phosphoribosyl-AMP  (cytosol)
   Genes: EAE_23405

5. 1-(5-phospho-D-ribosyl)-AMP 1,6-hydrolase, EC 3.5.4.19
   H2O + Phosphoribosyl-AMP <=> phosphoribosylformiminoaicar-phosphate  (cytosol)
   Genes: EAE_23405

6. N-(5'-Phospho-D-ribosylformimino)-5-amino-1- (5''-phospho-D-ribosyl)-4-imidazolecarboxamide ketol-isomerase, EC 5.3.1.16
   H+ + phosphoribosylformiminoaicar-phosphate <=> phosphoribulosylformimino-AICAR-phosphate  (cytosol)
   Genes: EAE_23395

7. Imidazole-glycerol-3-phosphate synthase, EC 2.4.2.-, 4.1.3.-, 4.3.2.10
   L-Glutamine + phosphoribulosylformimino-AICAR-phosphate => L-Glutamate + 2 H+ + D-erythro-imidazol-glycerol-phosphate + AICAR  (cytosol)
   Genes: EAE_23400 and EAE_23390

8. D-erythro-1-(Imidazol-4-yl)glycerol 3-phosphate hydro-lyase, EC 4.2.1.19
   D-erythro-imidazol-glycerol-phosphate => H2O + imidazole acetol-phosphate  (cytosol)
   Genes: EAE_23385

9. L-Histidinol-phosphate phosphohydrolase, EC 3.1.3.15
   H2O + L-histidinol-phosphate => Phosphate + L-Histidinol  (cytosol)
   Genes: EAE_23385

10. L-Histidinol:NAD+ oxidoreductase, EC 1.1.1.23
   NAD + L-Histidinol <=> NADH + H+ + L-Histidinal  (cytosol)
   Genes: EAE_23375

11. L-Histidinal:NAD+ oxidoreductase, EC 1.1.1.23
   H2O + NAD + L-Histidinal => NADH + 2 H+ + L-Histidine  (cytosol)
   Genes: EAE_23375

12. L-histidine ammonia-lyase (urocanate-forming), EC 4.3.1.3
   L-Histidine => NH3 + Urocanate  (cytosol)
   Genes: EAE_14425

13. 4,5-Dihydro-4-oxo-5-imidazolepropanoate hydro-lyase, EC 4.2.1.49
   H+ + 4-Imidazolone-5-propanoate <=> H2O + Urocanate  (cytosol)
   Genes: EAE_14420

14. 4-imidazolone-5-propanoate amidohydrolase, EC 3.5.2.7
   H2O + H+ + 4-Imidazolone-5-propanoate => N-Formimino-L-glutamate  (cytosol)
   Genes: EAE_14405

15. Imidazole acetaldehyde:NAD+ oxidoreductase, EC 1.2.1.3
   H2O + NAD + Imidazole acetaldehyde => NADH + 2 H+ + 4-Imidazoleacetate  (cytosol)
   Genes: EAE_01340 and EAE_13415 and EAE_02995 and EAE_03385 and EAE_03405 and EAE_17425

Subsystem: Histidine metabolism